M2_S150.asm1 (Gibbons-Lab/2023_cdiff_venturelli): Transport, Outer Membrane Porin
Organism: an organism or community that the file does not name
42 reactions.
The model file names no subsystems; reactions are grouped by the subsystem or pathway that their identifiers have in BiGG, VMH, KEGG or MetaCyc, so a group may be only a fragment of its pathway.

1. 4-aminobutyrate transport via diffusion (extracellular to periplasm) (ABUTtex)
   4-Aminobutanoate [extracellular space] <-> 4-Aminobutanoate [periplasm]

2. AEP transport via diffusion extracellular to periplasm (AEPtex)
   2-Aminoethylphosphonate [extracellular space] <-> 2-Aminoethylphosphonate [periplasm]

3. L-alanine transport via diffusion (extracellular to periplasm) (ALAtex)
   L-Alanine [extracellular space] <-> L-Alanine [periplasm]

4. GlcNAc-anhMurNAc transport via diffusion (extracellular to periplasm) (ANHGMtex)
   N-Acetyl-D-glucosamine(anhydrous)N-Acetylmuramic acid [extracellular space] <-> N-Acetyl-D-glucosamine(anhydrous)N-Acetylmuramic acid [periplasm]

5. L-arginine transport via diffusion (extracellular to periplasm) (ARGtex)
   L-Arginine [extracellular space] <-> L-Arginine [periplasm]

6. L-aspartate transport via diffusion (extracellular to periplasm) (ASPtex)
   L-Aspartate [extracellular space] <-> L-Aspartate [periplasm]

7. L-Cysteinylglycine transport via diffusion (extracellular to periplasm) (CGLYtex)
   Cys Gly [extracellular space] <-> Cys Gly [periplasm]

8. Chloride (Cl-1) transport via diffusion (extracellular to periplasm) (CLtex)
   Chloride [extracellular space] <-> Chloride [periplasm]

9. CO2 transport via diffusion (extracellular to periplasm) (CO2tex)
   CO2 [extracellular space] <-> CO2 [periplasm]
   Genes: none (spontaneous)

10. L-carnitine transport via diffusion (extracellular to periplasm) (CRNtex)
   L-Carnitine [extracellular space] <-> L-Carnitine [periplasm]

11. Cyanide transport via diffusion (extracellular to periplasm) (CYANtex)
   Hydrogen cyanide [extracellular space] <-> Hydrogen cyanide [periplasm]

12. L-cysteine transport via diffusion (extracellular to periplasm) (CYStex)
   L-Cysteine [extracellular space] <-> L-Cysteine [periplasm]

13. Iron (II) transport via diffusion (extracellular to periplasm) (FE2tex)
   Fe2+ [extracellular space] <-> Fe2+ [periplasm]

14. L-glutamine transport via diffusion (extracellular to periplasm) (GLNtex)
   L-Glutamine [extracellular space] <-> L-Glutamine [periplasm]

15. L-glutamate transport via diffusion (extracellular to periplasm) (GLUtex)
   L-Glutamate [extracellular space] <-> L-Glutamate [periplasm]

16. Glycine betaine transport via diffusion (extracellular to periplasm) (GLYBtex)
   Glycine betaine [extracellular space] <-> Glycine betaine [periplasm]

17. Glycine transport via diffusion (extracellular to periplasm) (GLYtex)
   Glycine [extracellular space] <-> Glycine [periplasm]

18. H2O transport via diffusion (extracellular to periplasm) (H2Otex)
   H2O [extracellular space] <-> H2O [periplasm]
   Genes: none (spontaneous)

19. L-histidine transport via diffusion (extracellular to periplasm) (HIStex)
   L-Histidine [extracellular space] <-> L-Histidine [periplasm]

20. Hypoxanthine transport via diffusion (extracellular to periplasm) (HYXNtex)
   Hypoxanthine [extracellular space] <-> Hypoxanthine [periplasm]

21. L-isoleucine transport via diffusion (extracellular to periplasm) (ILEtex)
   L-Isoleucine [extracellular space] <-> L-Isoleucine [periplasm]

22. Potassium transport via diffusion (extracellular to periplasm) (Ktex)
   Potassium [extracellular space] <-> Potassium [periplasm]

23. L-alanyl-L-glutamate transport via diffusion (extracellular to periplasm) (LALALGLUtex)
   L-alanine-L-glutamate [extracellular space] <-> L-alanine-L-glutamate [periplasm]

24. L-leucine transport via diffusion (extracellular to periplasm) (LEUtex)
   L-Leucine [extracellular space] <-> L-Leucine [periplasm]

25. 2-O-alpha-mannosyl-D-glycerate transport via diffusion (extracellular to periplasm) (MANGLYCtex)
   2(alpha-D-Mannosyl)-D-glycerate [extracellular space] <-> 2(alpha-D-Mannosyl)-D-glycerate [periplasm]

26. L-methionine transport via diffusion (extracellular to periplasm) (METtex)
   L-Methionine [extracellular space] <-> L-Methionine [periplasm]

27. Nitrious oxide transport via diffusion (extracellular to periplasm) (N2Otex)
   Nitrous oxide [extracellular space] <-> Nitrous oxide [periplasm]

28. Ammonia transport via diffusion (extracellular to periplasm) (NH4tex)
   Ammonium [extracellular space] <-> Ammonium [periplasm]
   Genes: none (spontaneous)

29. Nitrate transport via diffusion (extracellular to periplasm) (NO3tex)
   Nitrate [extracellular space] <-> Nitrate [periplasm]

30. Oxygen transport via diffusion (extracellular to periplasm) (O2tex)
   O2 [extracellular space] <-> O2 [periplasm]
   Genes: none (spontaneous)

31. Phenethylacetaldehyde transport via diffusion (extracellular to periplasm) (PACALDtex)
   Phenylacetaldehyde [extracellular space] <-> Phenylacetaldehyde [periplasm]

32. Phenethylamine transport via diffusion (extracellular to periplasm) (PEAMNtex)
   Phenethylamine [extracellular space] <-> Phenethylamine [periplasm]

33. Phosphate transport via diffusion (extracellular to periplasm) (PItex)
   Phosphate [extracellular space] <-> Phosphate [periplasm]

34. L-proline transport via diffusion (extracellular to periplasm) (PROtex)
   L-Proline [extracellular space] <-> L-Proline [periplasm]

35. Putrescine transport via diffusion (extracellular to periplasm) (PTRCtex)
   Putrescine [extracellular space] <-> Putrescine [periplasm]

36. Selenate transport via diffusion (extracellular to periplasm) (SELtex)
   Selenate [extracellular space] <-> Selenate [periplasm]

37. Sulfate transport via diffusion (extracellular to periplasm) (SO4tex)
   Sulfate [extracellular space] <-> Sulfate [periplasm]

38. Thiocyanate transport via diffusion (extracellular to periplasm) (TCYNTtex)
   Thiocyanate [extracellular space] <-> Thiocyanate [periplasm]

39. Tetrathionate transport via diffusion extracellular to periplasm (TETtex)
   Tetrathionate [extracellular space] <-> Tetrathionate [periplasm]

40. L-valine transport via diffusion (extracellular to periplasm) (VALtex)
   L-Valine [extracellular space] <-> L-Valine [periplasm]

41. Zinc (Zn+2) transport via diffusion (extracellular to periplasm) (Zn2tex)
   Zinc [extracellular space] <-> Zinc [periplasm]

42. Copper (Cu+1) transport via diffusion (extracellular to periplasm) (CUtex)
   Cu+ [extracellular space] <-> Cu+ [periplasm]